A KEGG organism pathway
Organism: Sphingobium sp. WTD-1 (Prokaryotes > Bacteria > Alphaproteobacteria > Sphingobium)
Genes are placed on KEGG's reference pathway by orthology. The organism may not use every step.
Only part of this genome's gene assignments is listed here.

[Reaction sequence 1 (genes listed for only part of it)]
Step 1: 5-Phospho-alpha-D-ribose 1-diphosphate + L-Glutamine => 5-Phosphoribosylamine. 5-Phosphoribosylamine + Diphosphate + L-Glutamate <=> L-Glutamine + 5-Phospho-alpha-D-ribose 1-diphosphate + H2O (R01072, EC 2.4.2.14). Catalysed by amidophosphoribosyltransferase: purF (N6H05_15325).
Step 2: 5-Phosphoribosylamine => 5'-Phosphoribosylglycinamide. ATP + 5-Phosphoribosylamine + Glycine <=> ADP + Orthophosphate + 5'-Phosphoribosylglycinamide (R04144, EC 6.3.4.13). Catalysed by phosphoribosylamine---glycine ligase: purD (N6H05_03950).
Step 3: 5'-Phosphoribosylglycinamide => 5'-Phosphoribosyl-N-formylglycinamide. 10-Formyltetrahydrofolate + 5'-Phosphoribosylglycinamide <=> Tetrahydrofolate + 5'-Phosphoribosyl-N-formylglycinamide (R04325, EC 2.1.2.2). Catalysed by phosphoribosylglycinamide formyltransferase 1: purN (N6H05_11335).
Step 4: 5'-Phosphoribosyl-N-formylglycinamide => 2-(Formamido)-N1-(5'-phosphoribosyl)acetamidine. ATP + 5'-Phosphoribosyl-N-formylglycinamide + L-Glutamine + H2O <=> ADP + Orthophosphate + 2-(Formamido)-N1-(5'-phosphoribosyl)acetamidine + L-Glutamate (R04463, EC 6.3.5.3). Catalysed by phosphoribosylformylglycinamidine synthase subunit PurS: purS (N6H05_14300); phosphoribosylformylglycinamidine synthase subunit PurQ / glutaminase: purQ (N6H05_14295); phosphoribosylformylglycinamidine synthase subunit PurL: purL (N6H05_22000).
Step 5: 2-(Formamido)-N1-(5'-phosphoribosyl)acetamidine => Aminoimidazole ribotide. ATP + 2-(Formamido)-N1-(5'-phosphoribosyl)acetamidine <=> ADP + Orthophosphate + Aminoimidazole ribotide (R04208, EC 6.3.3.1). Catalysed by phosphoribosylformylglycinamidine cyclo-ligase: purM (N6H05_11330).
Step 6: Aminoimidazole ribotide => 5-Carboxyamino-1-(5-phospho-D-ribosyl)imidazole. Reaction R07404.
Step 7: 5-Carboxyamino-1-(5-phospho-D-ribosyl)imidazole <=> 1-(5-Phospho-D-ribosyl)-5-amino-4-imidazolecarboxylate (R07405, EC 5.4.99.18). Catalysed by 5-(carboxyamino)imidazole ribonucleotide mutase: purE (N6H05_16750).
Step 8: 1-(5-Phospho-D-ribosyl)-5-amino-4-imidazolecarboxylate <=> 1-(5'-Phosphoribosyl)-5-amino-4-(N-succinocarboxamide)-imidazole. ATP + 1-(5-Phospho-D-ribosyl)-5-amino-4-imidazolecarboxylate + L-Aspartate <=> ADP + Orthophosphate + 1-(5'-Phosphoribosyl)-5-amino-4-(N-succinocarboxamide)-imidazole (R04591, EC 6.3.2.6). Catalysed by phosphoribosylaminoimidazole-succinocarboxamide synthase: N6H05_14325.
Step 9: 1-(5'-Phosphoribosyl)-5-amino-4-(N-succinocarboxamide)-imidazole <=> 1-(5'-Phosphoribosyl)-5-amino-4-imidazolecarboxamide. 1-(5'-Phosphoribosyl)-5-amino-4-(N-succinocarboxamide)-imidazole <=> Fumarate + 1-(5'-Phosphoribosyl)-5-amino-4-imidazolecarboxamide (R04559, EC 4.3.2.2). Catalysed by adenylosuccinate lyase: purB (N6H05_21200).
Step 10: 1-(5'-Phosphoribosyl)-5-amino-4-imidazolecarboxamide => 1-(5'-Phosphoribosyl)-5-formamido-4-imidazolecarboxamide. 10-Formyltetrahydrofolate + 1-(5'-Phosphoribosyl)-5-amino-4-imidazolecarboxamide <=> Tetrahydrofolate + 1-(5'-Phosphoribosyl)-5-formamido-4-imidazolecarboxamide (R04560, EC 2.1.2.3). Catalysed by phosphoribosylaminoimidazolecarboxamide formyltransferase / IMP cyclohydrolase: purH (N6H05_06630).
Step 11: 1-(5'-Phosphoribosyl)-5-formamido-4-imidazolecarboxamide <=> IMP. IMP + H2O <=> 1-(5'-Phosphoribosyl)-5-formamido-4-imidazolecarboxamide (R01127, EC 3.5.4.10). Catalysed by phosphoribosylaminoimidazolecarboxamide formyltransferase / IMP cyclohydrolase: purH.

[Reaction sequence 2]
Step 1: IMP => Xanthosine 5'-phosphate. IMP + NAD+ + H2O <=> Xanthosine 5'-phosphate + NADH + H+ (R01130, EC 1.1.1.205). Catalysed by IMP dehydrogenase: guaB (N6H05_11840).
Step 2: Xanthosine 5'-phosphate => GMP. ATP + Xanthosine 5'-phosphate + Ammonia <=> AMP + Diphosphate + GMP (R01230, EC 6.3.5.2). Catalysed by GMP synthase (glutamine-hydrolysing): guaA (N6H05_05615). Alternatively: ATP + Xanthosine 5'-phosphate + L-Glutamine + H2O <=> AMP + Diphosphate + GMP + L-Glutamate (R01231, EC 6.3.5.2). Catalysed by GMP synthase (glutamine-hydrolysing): guaA.
Step 3: GMP <=> GDP. ATP + GMP <=> ADP + GDP (R00332, EC 2.7.4.8). Catalysed by guanylate kinase: gmk (N6H05_07850).
Step 4: GDP <=> GTP. ATP + GDP <=> ADP + GTP (R00330, EC 2.7.4.6). Catalysed by nucleoside-diphosphate kinase: ndk (N6H05_23135).

[Reaction sequence 3 (genes listed for only part of it)]
Step 1: IMP => N6-(1,2-Dicarboxyethyl)-AMP. GTP + IMP + L-Aspartate <=> GDP + Orthophosphate + N6-(1,2-Dicarboxyethyl)-AMP (R01135, EC 6.3.4.4). Catalysed by adenylosuccinate synthase: N6H05_01995.
Step 2: N6-(1,2-Dicarboxyethyl)-AMP => AMP. N6-(1,2-Dicarboxyethyl)-AMP <=> Fumarate + AMP (R01083, EC 4.3.2.2). Catalysed by adenylosuccinate lyase: purB.
Step 3: AMP <=> ADP. Reaction R00127 or R00333.
Step 4: ADP <=> ATP. ATP + NDP <=> ADP + Nucleoside triphosphate (R00331, EC 2.7.4.6). Catalysed by nucleoside-diphosphate kinase: ndk.

[Reaction sequence 4 (genes listed for only part of it)]
Step 1: AMP => IMP. Reaction R00181.
Step 2: IMP => Inosine. IMP + H2O <=> Inosine + Orthophosphate (R01126, EC 3.1.3.5). Catalysed by 5'/3'-nucleotidase: surE (N6H05_21325).
Step 3: From the substrate of step 1: AMP => Adenosine. AMP + H2O <=> Adenosine + Orthophosphate (R00183, EC 3.1.3.5). Catalysed by 5'/3'-nucleotidase: surE.
Step 4: Adenosine => Inosine. Adenosine + H2O <=> Inosine + Ammonia (R01560, EC 3.5.4.4). Catalysed by purine-nucleoside/S-methyl-5'-thioadenosine phosphorylase / adenosine deaminase: pgeF (N6H05_06240).
Step 5: Inosine <=> Hypoxanthine. Inosine + Orthophosphate <=> Hypoxanthine + alpha-D-Ribose 1-phosphate (R01863, EC 2.4.2.1). Catalysed by purine-nucleoside/S-methyl-5'-thioadenosine phosphorylase / adenosine deaminase: pgeF.
Step 6: Hypoxanthine => Xanthine. Hypoxanthine + NAD+ + H2O <=> Xanthine + NADH + H+ (R01768, EC 1.17.1.4). Catalysed by xanthine dehydrogenase YagS FAD-binding subunit: N6H05_02130, N6H05_02325.
Step 7: Xanthine => Urate. Xanthine + NAD+ + H2O <=> Urate + NADH + H+ (R02103, EC 1.17.1.4). Catalysed by xanthine dehydrogenase YagS FAD-binding subunit: N6H05_02130, N6H05_02325.

[Reaction sequence 5 (genes listed for only part of it)]
Step 1: GMP => Guanosine. GMP + H2O <=> Guanosine + Orthophosphate (R01227, EC 3.1.3.5). Catalysed by 5'/3'-nucleotidase: surE.
Step 2: Guanosine <=> Guanine. Guanosine + Orthophosphate <=> Guanine + alpha-D-Ribose 1-phosphate (R02147, EC 2.4.2.1). Catalysed by purine-nucleoside/S-methyl-5'-thioadenosine phosphorylase / adenosine deaminase: pgeF.
Step 3: Guanine => Xanthine. Reaction R01676.
Step 4: Xanthine => Urate. Reaction R02103 (N6H05_02130, N6H05_02325), as in step 7 of reaction sequence 4.

[Further reactions]
  dADP <=> dATP. ATP + dADP <=> ADP + dATP (R01137, EC 2.7.4.6). Catalysed by nucleoside-diphosphate kinase: ndk.
  dAMP <=> Deoxyadenosine. dAMP + H2O <=> Deoxyadenosine + Orthophosphate (R02088, EC 3.1.3.5). Catalysed by 5'/3'-nucleotidase: surE.
  Adenosine <=> Adenine. Adenosine + Orthophosphate <=> Adenine + alpha-D-Ribose 1-phosphate (R01561, EC 2.4.2.1). Catalysed by purine-nucleoside/S-methyl-5'-thioadenosine phosphorylase / adenosine deaminase: pgeF.
  Xanthosine 5'-phosphate => Xanthosine. Xanthosine 5'-phosphate + H2O <=> Xanthosine + Orthophosphate (R02719, EC 3.1.3.5). Catalysed by 5'/3'-nucleotidase: surE.
  ATP => AMP. ATP + H2O <=> AMP + Diphosphate (R00087, EC 3.6.1.9). Catalysed by nucleoside triphosphate diphosphatase: mazG (N6H05_15690).
  dGDP <=> dGTP. ATP + dGDP <=> ADP + dGTP (R01857, EC 2.7.4.6). Catalysed by nucleoside-diphosphate kinase: ndk.
  dGTP => dGMP. dGTP + H2O <=> dGMP + Diphosphate (R01855, EC 3.6.1.-). Catalysed by XTP/dITP diphosphohydrolase: rdgB (N6H05_23440).
  dGMP <=> Deoxyguanosine. dGMP + H2O <=> Deoxyguanosine + Orthophosphate (R01968, EC 3.1.3.5). Catalysed by 5'/3'-nucleotidase: surE.
  dGMP <=> dGDP. ATP + dGMP <=> ADP + dGDP (R02090, EC 2.7.4.8). Catalysed by guanylate kinase: gmk.
  N6-Succino-2-amino-2'-deoxyadenylate => dZMP. N6-Succino-2-amino-2'-deoxyadenylate <=> dZMP + Fumarate (R12851, EC 4.3.2.2). Catalysed by adenylosuccinate lyase: purB.
  dZMP => dZDP. dZMP + ATP <=> dZDP + ADP (R12852, EC 2.7.4.8). Catalysed by guanylate kinase: gmk.
  dZDP => dZTP. dZDP + ATP <=> dZTP + ADP (R12853, EC 2.7.4.6). Catalysed by nucleoside-diphosphate kinase: ndk.
  GTP => GMP. GTP + H2O <=> GMP + Diphosphate (R00426, EC 3.6.1.9). Catalysed by nucleoside triphosphate diphosphatase: mazG.
  GTP => Guanosine 3'-diphosphate 5'-triphosphate. ATP + GTP <=> AMP + Guanosine 3'-diphosphate 5'-triphosphate (R00429, EC 2.7.6.5). Catalysed by GTP diphosphokinase / guanosine-3',5'-bis(diphosphate) 3'-diphosphatase: N6H05_23630.
  Guanosine 3',5'-bis(diphosphate) <=> GDP. Guanosine 3',5'-bis(diphosphate) + H2O <=> GDP + Diphosphate (R00336, EC 3.1.7.2). Catalysed by GTP diphosphokinase / guanosine-3',5'-bis(diphosphate) 3'-diphosphatase: N6H05_23630.
  IDP <=> ITP. ATP + IDP <=> ADP + ITP (R00722, EC 2.7.4.6). Catalysed by nucleoside-diphosphate kinase: ndk.
  ITP => IMP. ITP + H2O <=> IMP + Diphosphate (R00720, EC 3.6.1.66). Catalysed by XTP/dITP diphosphohydrolase: rdgB; nucleoside triphosphate diphosphatase: mazG.
  ADP-ribose => D-Ribose 5-phosphate. ADP-ribose + H2O <=> AMP + D-Ribose 5-phosphate (R01054, EC 3.6.1.13, 3.6.1.-). Catalysed by ADP-ribose diphosphatase: N6H05_24125.
  alpha-D-Ribose 1-phosphate <=> D-Ribose 5-phosphate (R01057, EC 5.4.2.2). Catalysed by phosphoglucomutase: N6H05_15190.
  XTP => Xanthosine 5'-phosphate. XTP + H2O <=> Xanthosine 5'-phosphate + Diphosphate (R02720, EC 3.6.1.66). Catalysed by XTP/dITP diphosphohydrolase: rdgB.
  dIDP <=> dITP. ATP + dIDP <=> ADP + dITP (R03530, EC 2.7.4.6). Catalysed by nucleoside-diphosphate kinase: ndk.
  dITP => 2'-Deoxyinosine 5'-phosphate. dITP + H2O <=> 2'-Deoxyinosine 5'-phosphate + Diphosphate (R03531, EC 3.6.1.66). Catalysed by XTP/dITP diphosphohydrolase: rdgB.
  3'-AMP => Adenosine. 3'-AMP + H2O <=> Adenosine + Orthophosphate (R01562, EC 3.1.3.6). Catalysed by 5'/3'-nucleotidase: surE.
  Guanosine 3'-phosphate => Guanosine. Guanosine 3'-phosphate + H2O <=> Guanosine + Orthophosphate (R02148, EC 3.1.3.6). Catalysed by 5'/3'-nucleotidase: surE.
  Sulfate => Adenylyl sulfate. ATP + Sulfate <=> Diphosphate + Adenylyl sulfate (R00529, EC 2.7.7.4). Catalysed by bifunctional enzyme CysN/CysC: cysN (N6H05_01145), cysN (N6H05_05305); sulfate adenylyltransferase subunit 2: cysD (N6H05_01140), cysD (N6H05_05310).
  Adenylyl sulfate => 3'-Phosphoadenylyl sulfate. ATP + Adenylyl sulfate <=> ADP + 3'-Phosphoadenylyl sulfate (R00509, EC 2.7.1.25). Catalysed by bifunctional enzyme CysN/CysC: cysN.

The pathway described above: Purine metabolism - Sphingobium sp. WTD-1
KEGG pathway spwt00230
Class: Metabolism > Nucleotide metabolism

[Modules complete in this genome]
  De novo purine biosynthesis, PRPP + glutamine => IMP (M00048)
  Adenine ribonucleotide biosynthesis, IMP => ADP,ATP (M00049)
  Guanine ribonucleotide biosynthesis, IMP => GDP,GTP (M00050)
